A KEGG organism pathway
Organism: Rubinisphaera brasiliensis (Prokaryotes > Bacteria > Planctomycetota > Rubinisphaera)
The steps and any description are KEGG's general ones. This genome's genes are matched to them by orthology.

## Reaction sequence 1
(1) Sulfate => Adenylyl sulfate. ATP + Sulfate <=> Diphosphate + Adenylyl sulfate (R00529, EC 2.7.7.4). Catalysed by sulfate adenylyltransferase: Plabr_2737.
(2) Adenylyl sulfate => 3'-Phosphoadenylyl sulfate. ATP + Adenylyl sulfate <=> ADP + 3'-Phosphoadenylyl sulfate (R00509, EC 2.7.1.25). Catalysed by adenylylsulfate kinase: Plabr_4620.
(3) 3'-Phosphoadenylyl sulfate => Sulfite. Thioredoxin + 3'-Phosphoadenylyl sulfate <=> Thioredoxin disulfide + Sulfite + Adenosine 3',5'-bisphosphate (R02021, EC 1.8.4.8). Catalysed by phosphoadenosine phosphosulfate reductase: Plabr_2901.
(4) Sulfite => Hydrogen sulfide. Hydrogen sulfide + 3 NADP+ + 3 H2O <=> Sulfite + 3 NADPH + 3 H+ (R00858, EC 1.8.1.2). Catalysed by sulfite reductase (NADPH) flavoprotein alpha-component: Plabr_3249. Alternatively: Hydrogen sulfide + 6 Oxidized ferredoxin + 3 H2O <=> Sulfite + 6 Reduced ferredoxin + 6 H+ (R00859, EC 1.8.7.1). Catalysed by sulfite reductase (ferredoxin): Plabr_0313.

## Further reactions
- Thiosulfate => Tetrathionate. 2 Thiosulfate + 2 Ferricytochrome c <=> Tetrathionate + 2 Ferrocytochrome c (R00029, EC 1.8.2.2). Catalysed by thiosulfate dehydrogenase: Plabr_1503.
- Hydrogen sulfide => L-Cysteine. O-Acetyl-L-serine + Hydrogen sulfide <=> L-Cysteine + Acetate (R00897, EC 2.5.1.47). Catalysed by cysteine synthase: Plabr_4780.

This pathway is Sulfur cycle - Rubinisphaera brasiliensis.
KEGG pathway pbs01320
Class: Pathway map

## Modules complete in this genome
- Cysteine biosynthesis, serine => cysteine (M00021)
- Assimilatory sulfate reduction, sulfate => H2S (M00176)
